Pathway: Biosynthesis of amino acids - Blattabacterium sp. BPLAN (Periplaneta americana)
KEGG pathway bpi01230
Organism: Blattabacterium sp. BPLAN (Periplaneta americana) (Prokaryotes > Bacteria > Bacteroidota > Blattabacterium)
Genes are placed on KEGG's reference pathway by orthology. The organism may not use every step.
Class: Pathway map

[Valine/isoleucine biosynthesis, pyruvate => valine / 2-oxobutanoate => isoleucine (module M00019, complete in this genome)]
1) Pyruvate => (S)-2-Acetolactate. (S)-2-Acetolactate + CO2 <=> 2 Pyruvate (R00226, EC 2.2.1.6). Catalysed by acetolactate synthase I/II/III large subunit: ilvB (BPLAN_084); acetolactate synthase I/III small subunit: ilvH (BPLAN_085).
2) (S)-2-Acetolactate <=> 3-Hydroxy-3-methyl-2-oxobutanoic acid (R05071, EC 1.1.1.86). Catalysed by ketol-acid reductoisomerase: ilvC (BPLAN_086).
3) 3-Hydroxy-3-methyl-2-oxobutanoic acid => (R)-2,3-Dihydroxy-3-methylbutanoate. (R)-2,3-Dihydroxy-3-methylbutanoate + NADP+ <=> 3-Hydroxy-3-methyl-2-oxobutanoic acid + NADPH + H+ (R04440, EC 1.1.1.86). Catalysed by ketol-acid reductoisomerase: ilvC.
  Alternative to steps 2-3: (S)-2-Acetolactate => (R)-2,3-Dihydroxy-3-methylbutanoate. (R)-2,3-Dihydroxy-3-methylbutanoate + NADP+ <=> (S)-2-Acetolactate + NADPH + H+ (R04439, EC 1.1.1.86). Catalysed by ketol-acid reductoisomerase: ilvC.
4) (R)-2,3-Dihydroxy-3-methylbutanoate => 3-Methyl-2-oxobutanoic acid. (R)-2,3-Dihydroxy-3-methylbutanoate <=> 3-Methyl-2-oxobutanoic acid + H2O (R04441, EC 4.2.1.9). Catalysed by dihydroxy-acid dehydratase: ilvD (BPLAN_083).
5) 3-Methyl-2-oxobutanoic acid <=> L-Valine. L-Valine + 2-Oxoglutarate <=> 3-Methyl-2-oxobutanoic acid + L-Glutamate (R01214, EC 2.6.1.42). Catalysed by branched-chain amino acid aminotransferase: ilvE (BPLAN_185).
6) New starting compound: 2-Oxobutanoate => (S)-2-Aceto-2-hydroxybutanoate. Pyruvate + 2-Oxobutanoate <=> (S)-2-Aceto-2-hydroxybutanoate + CO2 (R08648, EC 2.2.1.6). Catalysed by acetolactate synthase I/II/III large subunit: ilvB; acetolactate synthase I/III small subunit: ilvH.
7) (S)-2-Aceto-2-hydroxybutanoate <=> (R)-3-Hydroxy-3-methyl-2-oxopentanoate (R05069, EC 1.1.1.86). Catalysed by ketol-acid reductoisomerase: ilvC.
8) (R)-3-Hydroxy-3-methyl-2-oxopentanoate => (R)-2,3-Dihydroxy-3-methylpentanoate. (R)-2,3-Dihydroxy-3-methylpentanoate + NADP+ <=> (R)-3-Hydroxy-3-methyl-2-oxopentanoate + NADPH + H+ (R05068, EC 1.1.1.86). Catalysed by ketol-acid reductoisomerase: ilvC.
9) (R)-2,3-Dihydroxy-3-methylpentanoate => (S)-3-Methyl-2-oxopentanoic acid. (R)-2,3-Dihydroxy-3-methylpentanoate <=> (S)-3-Methyl-2-oxopentanoic acid + H2O (R05070, EC 4.2.1.9). Catalysed by dihydroxy-acid dehydratase: ilvD.
10) (S)-3-Methyl-2-oxopentanoic acid <=> L-Isoleucine. L-Isoleucine + 2-Oxoglutarate <=> (S)-3-Methyl-2-oxopentanoic acid + L-Glutamate (R02199, EC 2.6.1.42). Catalysed by branched-chain amino acid aminotransferase: ilvE.

[Lysine biosynthesis, DAP aminotransferase pathway, aspartate => lysine (module M00527, complete in this genome)]
1) L-Aspartate => 4-Phospho-L-aspartate. ATP + L-Aspartate <=> ADP + 4-Phospho-L-aspartate (R00480, EC 2.7.2.4). Catalysed by bifunctional aspartokinase / homoserine dehydrogenase 1: thrA (BPLAN_138).
2) 4-Phospho-L-aspartate => L-Aspartate 4-semialdehyde. L-Aspartate 4-semialdehyde + Orthophosphate + NADP+ <=> 4-Phospho-L-aspartate + NADPH + H+ (R02291, EC 1.2.1.11). Catalysed by aspartate-semialdehyde dehydrogenase: asd (BPLAN_342).
3) L-Aspartate 4-semialdehyde => (2S,4S)-4-Hydroxy-2,3,4,5-tetrahydrodipicolinate. L-Aspartate 4-semialdehyde + Pyruvate <=> (2S,4S)-4-Hydroxy-2,3,4,5-tetrahydrodipicolinate + H2O (R10147, EC 4.3.3.7). Catalysed by 4-hydroxy-tetrahydrodipicolinate synthase: dapA (BPLAN_426).
4) (2S,4S)-4-Hydroxy-2,3,4,5-tetrahydrodipicolinate => 2,3,4,5-Tetrahydrodipicolinate. 2,3,4,5-Tetrahydrodipicolinate + NAD+ + H2O <=> (2S,4S)-4-Hydroxy-2,3,4,5-tetrahydrodipicolinate + NADH + H+ (R04198, EC 1.17.1.8). Catalysed by 4-hydroxy-tetrahydrodipicolinate reductase: dapB (BPLAN_090). Alternatively: 2,3,4,5-Tetrahydrodipicolinate + NADP+ + H2O <=> (2S,4S)-4-Hydroxy-2,3,4,5-tetrahydrodipicolinate + NADPH + H+ (R04199, EC 1.17.1.8). Catalysed by 4-hydroxy-tetrahydrodipicolinate reductase: dapB.
5) 2,3,4,5-Tetrahydrodipicolinate => LL-2,6-Diaminoheptanedioate. LL-2,6-Diaminoheptanedioate + 2-Oxoglutarate <=> 2,3,4,5-Tetrahydrodipicolinate + L-Glutamate + H2O (R07613, EC 2.6.1.83). Catalysed by LL-diaminopimelate aminotransferase: tyrB (BPLAN_298).
6) LL-2,6-Diaminoheptanedioate <=> meso-2,6-Diaminoheptanedioate (R02735, EC 5.1.1.7). Catalysed by diaminopimelate epimerase: dapF (BPLAN_245).
7) meso-2,6-Diaminoheptanedioate => L-Lysine. meso-2,6-Diaminoheptanedioate <=> L-Lysine + CO2 (R00451, EC 4.1.1.20). Catalysed by diaminopimelate decarboxylase: lysA (BPLAN_309).

[Histidine biosynthesis, PRPP => histidine (module M00026, complete in this genome)]
1) 5-Phospho-alpha-D-ribose 1-diphosphate => 1-(5-Phospho-D-ribosyl)-ATP. 1-(5-Phospho-D-ribosyl)-ATP + Diphosphate <=> ATP + 5-Phospho-alpha-D-ribose 1-diphosphate (R01071, EC 2.4.2.17). Catalysed by ATP phosphoribosyltransferase: hisG (BPLAN_207).
2) 1-(5-Phospho-D-ribosyl)-ATP => Phosphoribosyl-AMP. 1-(5-Phospho-D-ribosyl)-ATP + H2O <=> Phosphoribosyl-AMP + Diphosphate (R04035, EC 3.6.1.31). Catalysed by phosphoribosyl-AMP cyclohydrolase / phosphoribosyl-ATP pyrophosphohydrolase: hisI (BPLAN_200).
3) Phosphoribosyl-AMP => 5-(5-Phospho-D-ribosylaminoformimino)-1-(5-phosphoribosyl)-imidazole-4-carboxamide. Phosphoribosyl-AMP + H2O <=> 5-(5-Phospho-D-ribosylaminoformimino)-1-(5-phosphoribosyl)-imidazole-4-carboxamide (R04037, EC 3.5.4.19). Catalysed by phosphoribosyl-AMP cyclohydrolase / phosphoribosyl-ATP pyrophosphohydrolase: hisI.
4) 5-(5-Phospho-D-ribosylaminoformimino)-1-(5-phosphoribosyl)-imidazole-4-carboxamide <=> N-(5'-Phospho-D-1'-ribulosylformimino)-5-amino-1-(5''-phospho-D-ribosyl)-4-imidazolecarboxamide (R04640, EC 5.3.1.16). Catalysed by phosphoribosylformimino-5-aminoimidazole carboxamide ribotide isomerase: hisA (BPLAN_202).
5) N-(5'-Phospho-D-1'-ribulosylformimino)-5-amino-1-(5''-phospho-D-ribosyl)-4-imidazolecarboxamide => D-erythro-1-(Imidazol-4-yl)glycerol 3-phosphate. N-(5'-Phospho-D-1'-ribulosylformimino)-5-amino-1-(5''-phospho-D-ribosyl)-4-imidazolecarboxamide + L-Glutamine <=> D-erythro-1-(Imidazol-4-yl)glycerol 3-phosphate + 1-(5'-Phosphoribosyl)-5-amino-4-imidazolecarboxamide + L-Glutamate (R04558, EC 4.3.2.10). Catalysed by imidazole glycerol-phosphate synthase subunit HisF: hisF (BPLAN_201); imidazole glycerol-phosphate synthase subunit HisH: hisH (BPLAN_203).
6) D-erythro-1-(Imidazol-4-yl)glycerol 3-phosphate => 3-(Imidazol-4-yl)-2-oxopropyl phosphate. D-erythro-1-(Imidazol-4-yl)glycerol 3-phosphate <=> 3-(Imidazol-4-yl)-2-oxopropyl phosphate + H2O (R03457, EC 4.2.1.19). Catalysed by imidazoleglycerol-phosphate dehydratase / histidinol-phosphatase: hisB (BPLAN_204).
7) 3-(Imidazol-4-yl)-2-oxopropyl phosphate => L-Histidinol phosphate. L-Histidinol phosphate + 2-Oxoglutarate <=> 3-(Imidazol-4-yl)-2-oxopropyl phosphate + L-Glutamate (R03243, EC 2.6.1.9). Catalysed by histidinol-phosphate aminotransferase: hisC (BPLAN_205).
8) L-Histidinol phosphate => L-Histidinol. L-Histidinol phosphate + H2O <=> L-Histidinol + Orthophosphate (R03013, EC 3.1.3.15). Catalysed by imidazoleglycerol-phosphate dehydratase / histidinol-phosphatase: hisB.
9) L-Histidinol => L-Histidinal. L-Histidinol + NAD+ <=> L-Histidinal + NADH + H+ (R03012, EC 1.1.1.23). Catalysed by histidinol dehydrogenase: hisD (BPLAN_206).
10) L-Histidinal => L-Histidine. L-Histidinal + H2O + NAD+ <=> L-Histidine + NADH + H+ (R01163, EC 1.1.1.23). Catalysed by histidinol dehydrogenase: hisD.

[Tryptophan biosynthesis, chorismate => tryptophan (module M00023, complete in this genome)]
1) Chorismate => Anthranilate. Chorismate + Ammonia <=> Anthranilate + Pyruvate + H2O (R00985, EC 4.1.3.27). Catalysed by anthranilate synthase component I: trpE (BPLAN_220); anthranilate synthase component II: trpG (BPLAN_219). Alternatively: Chorismate + L-Glutamine <=> Anthranilate + Pyruvate + L-Glutamate (R00986, EC 4.1.3.27). Catalysed by anthranilate synthase component I: trpE; anthranilate synthase component II: trpG.
2) Anthranilate => N-(5-Phospho-D-ribosyl)anthranilate. N-(5-Phospho-D-ribosyl)anthranilate + Diphosphate <=> Anthranilate + 5-Phospho-alpha-D-ribose 1-diphosphate (R01073, EC 2.4.2.18). Catalysed by anthranilate phosphoribosyltransferase: trpD (BPLAN_218).
3) N-(5-Phospho-D-ribosyl)anthranilate <=> 1-(2-Carboxyphenylamino)-1-deoxy-D-ribulose 5-phosphate (R03509, EC 5.3.1.24). Catalysed by phosphoribosylanthranilate isomerase: trpF (BPLAN_216).
4) 1-(2-Carboxyphenylamino)-1-deoxy-D-ribulose 5-phosphate => Indoleglycerol phosphate. 1-(2-Carboxyphenylamino)-1-deoxy-D-ribulose 5-phosphate <=> Indoleglycerol phosphate + CO2 + H2O (R03508, EC 4.1.1.48). Catalysed by indole-3-glycerol phosphate synthase: trpC (BPLAN_217).
5) Indoleglycerol phosphate => L-Tryptophan. L-Serine + Indoleglycerol phosphate <=> L-Tryptophan + D-Glyceraldehyde 3-phosphate + H2O (R02722, EC 4.2.1.20). Catalysed by tryptophan synthase alpha chain: trpA (BPLAN_214); tryptophan synthase beta chain: trpB (BPLAN_215).

[Threonine biosynthesis, aspartate => homoserine => threonine (module M00018, complete in this genome)]
1) L-Aspartate => 4-Phospho-L-aspartate. Reaction R00480 (thrA), as in step 1 of module M00527.
2) 4-Phospho-L-aspartate => L-Aspartate 4-semialdehyde. Reaction R02291 (asd), as in step 2 of module M00527.
3) L-Aspartate 4-semialdehyde => L-Homoserine. L-Homoserine + NAD+ <=> L-Aspartate 4-semialdehyde + NADH + H+ (R01773, EC 1.1.1.3). Catalysed by bifunctional aspartokinase / homoserine dehydrogenase 1: thrA. Alternatively: L-Homoserine + NADP+ <=> L-Aspartate 4-semialdehyde + NADPH + H+ (R01775, EC 1.1.1.3). Catalysed by bifunctional aspartokinase / homoserine dehydrogenase 1: thrA.
4) L-Homoserine => O-Phospho-L-homoserine. ATP + L-Homoserine <=> ADP + O-Phospho-L-homoserine (R01771, EC 2.7.1.39). Catalysed by homoserine kinase: thrB (BPLAN_139).
5) O-Phospho-L-homoserine => L-Threonine. O-Phospho-L-homoserine + H2O <=> L-Threonine + Orthophosphate (R01466, EC 4.2.3.1). Catalysed by threonine synthase: thrC (BPLAN_140).

[Pentose phosphate pathway, non-oxidative phase, fructose-6P => ribose-5P (module M00007, complete in this genome)]
1) D-Fructose 6-phosphate + D-Glyceraldehyde 3-phosphate <=> D-Erythrose 4-phosphate + D-Xylulose 5-phosphate (R01067, EC 2.2.1.1). Catalysed by transketolase: BPLAN_238, BPLAN_239.
2) D-Erythrose 4-phosphate + D-Fructose 6-phosphate <=> Sedoheptulose 7-phosphate + D-Glyceraldehyde 3-phosphate. Sedoheptulose 7-phosphate + D-Glyceraldehyde 3-phosphate <=> D-Erythrose 4-phosphate + D-Fructose 6-phosphate (R08575, EC 2.2.1.2). Catalysed by transaldolase: fsaA (BPLAN_422).
3) Sedoheptulose 7-phosphate + D-Glyceraldehyde 3-phosphate <=> D-Ribose 5-phosphate + D-Xylulose 5-phosphate (R01641, EC 2.2.1.1). Catalysed by transketolase: BPLAN_238, BPLAN_239.
4) D-Xylulose 5-phosphate <=> D-Ribulose 5-phosphate. D-Ribulose 5-phosphate <=> D-Xylulose 5-phosphate (R01529, EC 5.1.3.1). Catalysed by ribulose-phosphate 3-epimerase: rpe (BPLAN_293).
5) D-Ribulose 5-phosphate <=> D-Ribose 5-phosphate. D-Ribose 5-phosphate <=> D-Ribulose 5-phosphate (R01056, EC 5.3.1.6). Catalysed by ribose 5-phosphate isomerase B: rpiB (BPLAN_345).

[Cysteine biosynthesis, serine => cysteine (module M00021, complete in this genome)]
1) L-Serine => O-Acetyl-L-serine. L-Serine + Acetyl-CoA <=> O-Acetyl-L-serine + CoA (R00586, EC 2.3.1.30). Catalysed by serine O-acetyltransferase: cysE (BPLAN_362).
2) O-Acetyl-L-serine + Hydrogen sulfide => L-Cysteine. O-Acetyl-L-serine + Hydrogen sulfide <=> L-Cysteine + Acetate (R00897, EC 2.5.1.47). Catalysed by cysteine synthase: cysK (BPLAN_361).

[Lysine biosynthesis, succinyl-DAP pathway, aspartate => lysine (module M00016, partly present)]
1) L-Aspartate => 4-Phospho-L-aspartate. Reaction R00480 (thrA), as in step 1 of module M00527.
2) 4-Phospho-L-aspartate => L-Aspartate 4-semialdehyde. Reaction R02291 (asd), as in step 2 of module M00527.
3) L-Aspartate 4-semialdehyde => (2S,4S)-4-Hydroxy-2,3,4,5-tetrahydrodipicolinate. Reaction R10147 (dapA), as in step 3 of module M00527.
4) (2S,4S)-4-Hydroxy-2,3,4,5-tetrahydrodipicolinate => 2,3,4,5-Tetrahydrodipicolinate. Reaction R04198 (dapB), as in step 4 of module M00527. Alternatively: Reaction R04199 (dapB), as in step 4 of module M00527.
5) 2,3,4,5-Tetrahydrodipicolinate => N-Succinyl-2-L-amino-6-oxoheptanedioate. Succinyl-CoA + 2,3,4,5-Tetrahydrodipicolinate + H2O <=> CoA + N-Succinyl-2-L-amino-6-oxoheptanedioate (R04365, EC 2.3.1.117). Catalysed by 2,3,4,5-tetrahydropyridine-2,6-dicarboxylate N-succinyltransferase: dapD (BPLAN_173).
6) N-Succinyl-2-L-amino-6-oxoheptanedioate => N-Succinyl-LL-2,6-diaminoheptanedioate. N-Succinyl-LL-2,6-diaminoheptanedioate + 2-Oxoglutarate <=> N-Succinyl-2-L-amino-6-oxoheptanedioate + L-Glutamate (R04475, EC 2.6.1.17). Catalysed by acetylornithine/N-succinyldiaminopimelate aminotransferase: BPLAN_012, argD (BPLAN_325).
7) N-Succinyl-LL-2,6-diaminoheptanedioate => LL-2,6-Diaminoheptanedioate. Reaction R02734. No gene is listed for this step.
8) LL-2,6-Diaminoheptanedioate => meso-2,6-Diaminoheptanedioate. Reaction R02735 (dapF), as in step 6 of module M00527.
9) meso-2,6-Diaminoheptanedioate => L-Lysine. Reaction R00451 (lysA), as in step 7 of module M00527.

[Arginine biosynthesis, glutamate => acetylcitrulline => arginine (module M00845, partly present)]
1) L-Glutamate => N-Acetyl-L-glutamate. Reaction R00259. No gene is listed for this step.
2) N-Acetyl-L-glutamate => N-Acetyl-L-glutamate 5-phosphate. ATP + N-Acetyl-L-glutamate <=> ADP + N-Acetyl-L-glutamate 5-phosphate (R02649, EC 2.7.2.8). Catalysed by acetylglutamate kinase: argB (BPLAN_321).
3) N-Acetyl-L-glutamate 5-phosphate => N-Acetyl-L-glutamate 5-semialdehyde. N-Acetyl-L-glutamate 5-semialdehyde + Orthophosphate + NADP+ <=> N-Acetyl-L-glutamate 5-phosphate + NADPH + H+ (R03443, EC 1.2.1.38). Catalysed by N-acetyl-gamma-glutamyl-phosphate reductase: argC (BPLAN_326).
4) N-Acetyl-L-glutamate 5-semialdehyde => N-Acetylornithine. N-Acetylornithine + 2-Oxoglutarate <=> N-Acetyl-L-glutamate 5-semialdehyde + L-Glutamate (R02283, EC 2.6.1.11). Catalysed by acetylornithine/N-succinyldiaminopimelate aminotransferase: BPLAN_012, argD.
5) N-Acetylornithine + Carbamoyl phosphate => N-Acetyl-L-citrulline. Reaction R07245. No gene is listed for this step.
6) N-Acetyl-L-citrulline => L-Citrulline. N-Acetyl-L-citrulline + H2O <=> Acetate + L-Citrulline (R09107, EC 3.5.1.16). Catalysed by acetylornithine deacetylase: BPLAN_320.
7) L-Citrulline + L-Aspartate => N-(L-Arginino)succinate. ATP + L-Citrulline + L-Aspartate <=> AMP + Diphosphate + N-(L-Arginino)succinate (R01954, EC 6.3.4.5). Catalysed by argininosuccinate synthase: BPLAN_327.
8) N-(L-Arginino)succinate => L-Arginine + Fumarate. N-(L-Arginino)succinate <=> Fumarate + L-Arginine (R01086, EC 4.3.2.1). Catalysed by argininosuccinate lyase: argH (BPLAN_276).

[Shikimate pathway, phosphoenolpyruvate + erythrose-4P => chorismate (module M00022, partly present)]
1) Phosphoenolpyruvate + D-Erythrose 4-phosphate => 2-Dehydro-3-deoxy-D-arabino-heptonate 7-phosphate. Reaction R01826. No gene is listed for this step.
2) 2-Dehydro-3-deoxy-D-arabino-heptonate 7-phosphate => 3-Dehydroquinate. 2-Dehydro-3-deoxy-D-arabino-heptonate 7-phosphate <=> 3-Dehydroquinate + Orthophosphate (R03083, EC 4.2.3.4). Catalysed by 3-dehydroquinate synthase: aroB (BPLAN_146).
3) 3-Dehydroquinate => 3-Dehydroshikimate. 3-Dehydroquinate <=> 3-Dehydroshikimate + H2O (R03084, EC 4.2.1.10). Catalysed by 3-dehydroquinate dehydratase II: aroD (BPLAN_551).
4) 3-Dehydroshikimate => Shikimate. Reaction R02413. No gene is listed for this step.
5) Shikimate => Shikimate 3-phosphate. ATP + Shikimate <=> ADP + Shikimate 3-phosphate (R02412, EC 2.7.1.71). Catalysed by shikimate kinase: aroK (BPLAN_210).
6) Shikimate 3-phosphate => 5-O-(1-Carboxyvinyl)-3-phosphoshikimate. Phosphoenolpyruvate + Shikimate 3-phosphate <=> Orthophosphate + 5-O-(1-Carboxyvinyl)-3-phosphoshikimate (R03460, EC 2.5.1.19). Catalysed by 3-phosphoshikimate 1-carboxyvinyltransferase: aroA (BPLAN_236).
7) 5-O-(1-Carboxyvinyl)-3-phosphoshikimate => Chorismate. 5-O-(1-Carboxyvinyl)-3-phosphoshikimate <=> Chorismate + Orthophosphate (R01714, EC 4.2.3.5). Catalysed by chorismate synthase: aroC (BPLAN_450).

[Glycolysis, core module involving three-carbon compounds (module M00002, partly present)]
1) Glycerone phosphate <=> D-Glyceraldehyde 3-phosphate. D-Glyceraldehyde 3-phosphate <=> Glycerone phosphate (R01015, EC 5.3.1.1). Catalysed by triosephosphate isomerase (TIM): tpiA (BPLAN_531).
2) D-Glyceraldehyde 3-phosphate <=> 3-Phospho-D-glyceroyl phosphate. D-Glyceraldehyde 3-phosphate + Orthophosphate + NAD+ <=> 3-Phospho-D-glyceroyl phosphate + NADH + H+ (R01061, EC 1.2.1.12). Catalysed by glyceraldehyde 3-phosphate dehydrogenase (phosphorylating): gapA (BPLAN_590).
3) 3-Phospho-D-glyceroyl phosphate <=> 3-Phospho-D-glycerate. ATP + 3-Phospho-D-glycerate <=> ADP + 3-Phospho-D-glyceroyl phosphate (R01512, EC 2.7.2.3). Catalysed by phosphoglycerate kinase: pgk (BPLAN_346).
4) 3-Phospho-D-glycerate <=> 2-Phospho-D-glycerate. 2-Phospho-D-glycerate <=> 3-Phospho-D-glycerate (R01518, EC 5.4.2.12). Catalysed by 2,3-bisphosphoglycerate-independent phosphoglycerate mutase: gpmM (BPLAN_405).
5) 2-Phospho-D-glycerate <=> Phosphoenolpyruvate. 2-Phospho-D-glycerate <=> Phosphoenolpyruvate + H2O (R00658, EC 4.2.1.11). Catalysed by enolase 1/2/3: eno (BPLAN_372).
6) Phosphoenolpyruvate => Pyruvate. Reaction R00200. No gene is listed for this step.

[Phenylalanine biosynthesis, chorismate => phenylpyruvate => phenylalanine (module M00024, partly present)]
1) Chorismate <=> Prephenate (R01715, EC 5.4.99.5). Catalysed by chorismate mutase: BPLAN_296.
2) Prephenate => Phenylpyruvate. Prephenate <=> Phenylpyruvate + H2O + CO2 (R01373, EC 4.2.1.51). Catalysed by prephenate dehydratase: pheA (BPLAN_299).
3) Phenylpyruvate => L-Phenylalanine. L-Phenylalanine + 2-Oxoglutarate <=> Phenylpyruvate + L-Glutamate (R00694, EC 2.6.1.1, 2.6.1.9). Catalysed by aspartate aminotransferase: aspC (BPLAN_285); histidinol-phosphate aminotransferase: hisC.

[Tyrosine biosynthesis, chorismate => HPP => tyrosine (module M00025, partly present)]
1) Chorismate => Prephenate. Reaction R01715 (BPLAN_296), as in step 1 of module M00024.
2) Prephenate => 3-(4-Hydroxyphenyl)pyruvate. Prephenate + NAD+ <=> 3-(4-Hydroxyphenyl)pyruvate + CO2 + NADH + H+ (R01728, EC 1.3.1.12). Catalysed by prephenate dehydrogenase: tyrA (BPLAN_297).
3) 3-(4-Hydroxyphenyl)pyruvate => L-Tyrosine. L-Tyrosine + 2-Oxoglutarate <=> 3-(4-Hydroxyphenyl)pyruvate + L-Glutamate (R00734, EC 2.6.1.1, 2.6.1.9). Catalysed by aspartate aminotransferase: aspC; histidinol-phosphate aminotransferase: hisC.

[Isoleucine biosynthesis, pyruvate => 2-oxobutanoate (module M00535, partly present)]
1) Pyruvate => (R)-2-Methylmalate. Reaction R07399. No gene is listed for this step.
2) (R)-2-Methylmalate => 2-Methylmaleate. (R)-2-Methylmalate <=> 2-Methylmaleate + H2O (R03896, EC 4.2.1.35). Catalysed by 3-isopropylmalate/(R)-2-methylmalate dehydratase large subunit: leuC (BPLAN_566); 3-isopropylmalate/(R)-2-methylmalate dehydratase small subunit: leuD (BPLAN_565).
3) 2-Methylmaleate => D-erythro-3-Methylmalate. 2-Methylmaleate + H2O <=> D-erythro-3-Methylmalate (R03898, EC 4.2.1.35). Catalysed by 3-isopropylmalate/(R)-2-methylmalate dehydratase large subunit: leuC; 3-isopropylmalate/(R)-2-methylmalate dehydratase small subunit: leuD.
4) D-erythro-3-Methylmalate => 2-Oxobutanoate. 2-Oxobutanoate + CO2 + NADH + H+ <=> D-erythro-3-Methylmalate + NAD+ (R00994, EC 1.1.1.85). Catalysed by 3-isopropylmalate dehydrogenase: leuB (BPLAN_564).

[Serine biosynthesis, glycerate-3P => serine (module M00020, partly present)]
1) 3-Phospho-D-glycerate <=> 3-Phosphonooxypyruvate. 3-Phospho-D-glycerate + NAD+ <=> 3-Phosphonooxypyruvate + NADH + H+ (R01513, EC 1.1.1.95). Catalysed by D-3-phosphoglycerate dehydrogenase / 2-oxoglutarate reductase: serA (BPLAN_357).
2) 3-Phosphonooxypyruvate <=> O-Phospho-L-serine. O-Phospho-L-serine + 2-Oxoglutarate <=> 3-Phosphonooxypyruvate + L-Glutamate (R04173, EC 2.6.1.52). Catalysed by phosphoserine aminotransferase: serC (BPLAN_212).
3) O-Phospho-L-serine => L-Serine. Reaction R00582. No gene is listed for this step.

[Further reactions]
  L-Homocysteine => L-Methionine. 5-Methyltetrahydropteroyltri-L-glutamate + L-Homocysteine <=> Tetrahydropteroyltri-L-glutamate + L-Methionine (R04405, EC 2.1.1.14). Catalysed by 5-methyltetrahydropteroyltriglutamate--homocysteine methyltransferase: metE (BPLAN_521).
  L-Threonine => 2-Oxobutanoate. L-Threonine <=> 2-Oxobutanoate + Ammonia (R00996, EC 4.3.1.19). Catalysed by threonine dehydratase: ilvA (BPLAN_087).
  L-Methionine => S-Adenosyl-L-methionine. Orthophosphate + Diphosphate + S-Adenosyl-L-methionine <=> ATP + L-Methionine + H2O (R00177, EC 2.5.1.6). Catalysed by S-adenosylmethionine synthetase: metK (BPLAN_295).
  L-Cystathionine => L-Cysteine. L-Cystathionine + H2O <=> L-Cysteine + Ammonia + 2-Oxobutanoate (R01001, EC 4.4.1.1). Catalysed by cystathionine gamma-lyase / homocysteine desulfhydrase: metB (BPLAN_072).
  N-Acetylornithine => L-Ornithine. N-Acetylornithine + H2O <=> Acetate + L-Ornithine (R00669, EC 3.5.1.16). Catalysed by acetylornithine deacetylase: BPLAN_320.
  D-Fructose 1,6-bisphosphate <=> D-Glyceraldehyde 3-phosphate. D-Fructose 1,6-bisphosphate <=> Glycerone phosphate + D-Glyceraldehyde 3-phosphate (R01068, EC 4.1.2.13). Catalysed by fructose-bisphosphate aldolase, class II: fbaA (BPLAN_163).
  L-Arogenate => L-Phenylalanine. L-Arogenate <=> L-Phenylalanine + H2O + CO2 (R00691, EC 4.2.1.51). Catalysed by prephenate dehydratase: pheA.
  D-Ribose 5-phosphate => 5-Phospho-alpha-D-ribose 1-diphosphate. ATP + D-Ribose 5-phosphate <=> AMP + 5-Phospho-alpha-D-ribose 1-diphosphate (R01049, EC 2.7.6.1). Catalysed by ribose-phosphate pyrophosphokinase: prsA (BPLAN_142).
  3-Methyl-2-oxobutanoic acid => alpha-Isopropylmalate. alpha-Isopropylmalate + CoA <=> Acetyl-CoA + 3-Methyl-2-oxobutanoic acid + H2O (R01213, EC 2.3.3.13). Catalysed by 2-isopropylmalate synthase: leuA (BPLAN_567).
  alpha-Isopropylmalate => (2R,3S)-3-Isopropylmalate. (2R,3S)-3-Isopropylmalate <=> alpha-Isopropylmalate (R10170, EC 4.2.1.33). Catalysed by 3-isopropylmalate/(R)-2-methylmalate dehydratase large subunit: leuC; 3-isopropylmalate/(R)-2-methylmalate dehydratase small subunit: leuD.
  (2R,3S)-3-Isopropylmalate => 4-Methyl-2-oxopentanoate. (2R,3S)-3-Isopropylmalate + NAD+ <=> 4-Methyl-2-oxopentanoate + CO2 + NADH + H+ (R10052, EC 1.1.1.85). Catalysed by 3-isopropylmalate dehydrogenase: leuB.
  L-Aspartate <=> Oxaloacetate. L-Aspartate + 2-Oxoglutarate <=> Oxaloacetate + L-Glutamate (R00355, EC 2.6.1.1). Catalysed by aspartate aminotransferase: aspC.
  L-Serine => Pyruvate. L-Serine <=> Pyruvate + Ammonia (R00220, EC 4.3.1.19). Catalysed by threonine dehydratase: ilvA.
  O-Phospho-L-serine => L-Cysteine. O-Phospho-L-serine + Hydrogen sulfide <=> L-Cysteine + Orthophosphate (R07274, EC 2.5.1.47). Catalysed by cysteine synthase: cysK.
  L-Histidinol => L-Histidine. L-Histidinol + 2 NAD+ + H2O <=> L-Histidine + 2 NADH + 2 H+ (R01158, EC 1.1.1.23). Catalysed by histidinol dehydrogenase: hisD.
  L-Leucine <=> 4-Methyl-2-oxopentanoate. L-Leucine + 2-Oxoglutarate <=> 4-Methyl-2-oxopentanoate + L-Glutamate (R01090, EC 2.6.1.42). Catalysed by branched-chain amino acid aminotransferase: ilvE.

[Modules complete in this genome]
  Lysine biosynthesis, DAP aminotransferase pathway, aspartate => lysine (M00527)
  Valine/isoleucine biosynthesis, pyruvate => valine / 2-oxobutanoate => isoleucine (M00019)
  Cysteine biosynthesis, serine => cysteine (M00021)
  Tryptophan biosynthesis, chorismate => tryptophan (M00023)
  Histidine biosynthesis, PRPP => histidine (M00026)
  PRPP biosynthesis, ribose-5P => PRPP (M00005)
  Pentose phosphate pathway, non-oxidative phase, fructose-6P => ribose-5P (M00007)
  Threonine biosynthesis, aspartate => homoserine => threonine (M00018)
  Isoleucine biosynthesis, threonine => 2-oxobutanoate => isoleucine (M00570)
  Leucine biosynthesis, 2-oxoisovalerate => 2-oxoisocaproate (M00432)
